modelPP_Humantransferin (edkerk/pcSecYeastSpecies): Reactions with no subsystem (part 90 of 128)
Organism: Komagataella phaffii GS115
18083 reactions and 849 genes.

15400. r_PAS_chr1-4_0420_peptide_translation
   1182 H2O + 591 ATP + 591 GTP + 11 L-Tyrosyl-tRNA(Tyr) + 27 L-Alanyl-tRNA(Ala) + 15 L-Arginyl-tRNA(Arg) + 7 L-Asparaginyl-tRNA(Asn) + 2 L-Cysteinyl-tRNA(Cys) + 18 L-Glutaminyl-tRNA(Gln) + 31 Glycyl-tRNA(Gly) + 5 L-Histidyl-tRNA(His) + 15 L-Isoleucyl-tRNA(Ile) + 35 L-Leucyl-tRNA(Leu) + 15 L-Lysine-tRNA (Lys) + 4 L-Methionyl-tRNA (Met) + 14 L-Phenylalanyl-tRNA(Phe) + 11 L-Prolyl-tRNA(Pro) + 16 L-Seryl-tRNA(Ser) + 22 L-Threonyl-tRNA(Thr) + 7 L-Tryptophanyl-tRNA(Trp) + 20 L-Valyl-tRNA(Val) + 8 L-Aspartyl-tRNA(Asp) + 12 L-Glutamyl-tRNA(Glu) → 1182 H+ + 1182 Phosphate + 591 ADP + 591 GDP + 11 tRNA(Tyr) + 27 tRNA(Ala) + 15 tRNA(Arg) + 7 tRNA(Asn) + 2 tRNA(Cys) + 18 tRNA(Gln) + 31 tRNA(Gly) + 5 tRNA(His) + 15 tRNA(Ile) + 35 tRNA(Leu) + 15 tRNA(Lys) + 4 tRNA(Met) + 14 tRNA(Phe) + 11 tRNA(Pro) + 16 tRNA(Ser) + 22 tRNA(Thr) + 7 tRNA(Trp) + 20 tRNA(Val) + 8 tRNA(Asp) + 12 tRNA (Glu) + PAS_chr1-4_0420_peptide  (cytoplasm)

15401. r_PAS_chr1-4_0421_peptide_translation
   1786 H2O + 893 ATP + 893 GTP + 10 L-Tyrosyl-tRNA(Tyr) + 37 L-Alanyl-tRNA(Ala) + 20 L-Arginyl-tRNA(Arg) + 24 L-Asparaginyl-tRNA(Asn) + 9 L-Cysteinyl-tRNA(Cys) + 17 L-Glutaminyl-tRNA(Gln) + 27 Glycyl-tRNA(Gly) + 13 L-Histidyl-tRNA(His) + 36 L-Isoleucyl-tRNA(Ile) + 32 L-Leucyl-tRNA(Leu) + 27 L-Lysine-tRNA (Lys) + 8 L-Methionyl-tRNA (Met) + 20 L-Phenylalanyl-tRNA(Phe) + 16 L-Prolyl-tRNA(Pro) + 31 L-Seryl-tRNA(Ser) + 28 L-Threonyl-tRNA(Thr) + L-Tryptophanyl-tRNA(Trp) + 32 L-Valyl-tRNA(Val) + 34 L-Aspartyl-tRNA(Asp) + 24 L-Glutamyl-tRNA(Glu) → 1786 H+ + 1786 Phosphate + 893 ADP + 893 GDP + 10 tRNA(Tyr) + 37 tRNA(Ala) + 20 tRNA(Arg) + 24 tRNA(Asn) + 9 tRNA(Cys) + 17 tRNA(Gln) + 27 tRNA(Gly) + 13 tRNA(His) + 36 tRNA(Ile) + 32 tRNA(Leu) + 27 tRNA(Lys) + 8 tRNA(Met) + 20 tRNA(Phe) + 16 tRNA(Pro) + 31 tRNA(Ser) + 28 tRNA(Thr) + tRNA(Trp) + 32 tRNA(Val) + 34 tRNA(Asp) + 24 tRNA (Glu) + PAS_chr1-4_0421_peptide  (cytoplasm)

15402. r_PAS_chr1-4_0423_peptide_translation
   1466 H2O + 733 ATP + 733 GTP + 13 L-Tyrosyl-tRNA(Tyr) + 27 L-Alanyl-tRNA(Ala) + 21 L-Arginyl-tRNA(Arg) + 13 L-Asparaginyl-tRNA(Asn) + 3 L-Cysteinyl-tRNA(Cys) + 11 L-Glutaminyl-tRNA(Gln) + 28 Glycyl-tRNA(Gly) + 5 L-Histidyl-tRNA(His) + 26 L-Isoleucyl-tRNA(Ile) + 34 L-Leucyl-tRNA(Leu) + 24 L-Lysine-tRNA (Lys) + 11 L-Methionyl-tRNA (Met) + 15 L-Phenylalanyl-tRNA(Phe) + 13 L-Prolyl-tRNA(Pro) + 40 L-Seryl-tRNA(Ser) + 20 L-Threonyl-tRNA(Thr) + 6 L-Tryptophanyl-tRNA(Trp) + 22 L-Valyl-tRNA(Val) + 11 L-Aspartyl-tRNA(Asp) + 23 L-Glutamyl-tRNA(Glu) → 1466 H+ + 1466 Phosphate + 733 ADP + 733 GDP + 13 tRNA(Tyr) + 27 tRNA(Ala) + 21 tRNA(Arg) + 13 tRNA(Asn) + 3 tRNA(Cys) + 11 tRNA(Gln) + 28 tRNA(Gly) + 5 tRNA(His) + 26 tRNA(Ile) + 34 tRNA(Leu) + 24 tRNA(Lys) + 11 tRNA(Met) + 15 tRNA(Phe) + 13 tRNA(Pro) + 40 tRNA(Ser) + 20 tRNA(Thr) + 6 tRNA(Trp) + 22 tRNA(Val) + 11 tRNA(Asp) + 23 tRNA (Glu) + PAS_chr1-4_0423_peptide  (cytoplasm)

15403. r_PAS_chr1-4_0425_peptide_translation
   1674 H2O + 837 ATP + 837 GTP + 7 L-Tyrosyl-tRNA(Tyr) + 32 L-Alanyl-tRNA(Ala) + 27 L-Arginyl-tRNA(Arg) + 20 L-Asparaginyl-tRNA(Asn) + 9 L-Cysteinyl-tRNA(Cys) + 10 L-Glutaminyl-tRNA(Gln) + 25 Glycyl-tRNA(Gly) + 9 L-Histidyl-tRNA(His) + 13 L-Isoleucyl-tRNA(Ile) + 45 L-Leucyl-tRNA(Leu) + 37 L-Lysine-tRNA (Lys) + 10 L-Methionyl-tRNA (Met) + 12 L-Phenylalanyl-tRNA(Phe) + 22 L-Prolyl-tRNA(Pro) + 26 L-Seryl-tRNA(Ser) + 30 L-Threonyl-tRNA(Thr) + 4 L-Tryptophanyl-tRNA(Trp) + 25 L-Valyl-tRNA(Val) + 25 L-Aspartyl-tRNA(Asp) + 30 L-Glutamyl-tRNA(Glu) → 1674 H+ + 1674 Phosphate + 837 ADP + 837 GDP + 7 tRNA(Tyr) + 32 tRNA(Ala) + 27 tRNA(Arg) + 20 tRNA(Asn) + 9 tRNA(Cys) + 10 tRNA(Gln) + 25 tRNA(Gly) + 9 tRNA(His) + 13 tRNA(Ile) + 45 tRNA(Leu) + 37 tRNA(Lys) + 10 tRNA(Met) + 12 tRNA(Phe) + 22 tRNA(Pro) + 26 tRNA(Ser) + 30 tRNA(Thr) + 4 tRNA(Trp) + 25 tRNA(Val) + 25 tRNA(Asp) + 30 tRNA (Glu) + PAS_chr1-4_0425_peptide  (cytoplasm)

15404. r_PAS_chr1-4_0426_peptide_translation
   1250 H2O + 625 ATP + 625 GTP + 12 L-Tyrosyl-tRNA(Tyr) + 32 L-Alanyl-tRNA(Ala) + 7 L-Arginyl-tRNA(Arg) + 14 L-Asparaginyl-tRNA(Asn) + 4 L-Cysteinyl-tRNA(Cys) + 12 L-Glutaminyl-tRNA(Gln) + 23 Glycyl-tRNA(Gly) + L-Histidyl-tRNA(His) + 16 L-Isoleucyl-tRNA(Ile) + 26 L-Leucyl-tRNA(Leu) + 13 L-Lysine-tRNA (Lys) + 4 L-Methionyl-tRNA (Met) + 16 L-Phenylalanyl-tRNA(Phe) + 9 L-Prolyl-tRNA(Pro) + 32 L-Seryl-tRNA(Ser) + 13 L-Threonyl-tRNA(Thr) + 8 L-Tryptophanyl-tRNA(Trp) + 21 L-Valyl-tRNA(Val) + 31 L-Aspartyl-tRNA(Asp) + 18 L-Glutamyl-tRNA(Glu) → 1250 H+ + 1250 Phosphate + 625 ADP + 625 GDP + 12 tRNA(Tyr) + 32 tRNA(Ala) + 7 tRNA(Arg) + 14 tRNA(Asn) + 4 tRNA(Cys) + 12 tRNA(Gln) + 23 tRNA(Gly) + tRNA(His) + 16 tRNA(Ile) + 26 tRNA(Leu) + 13 tRNA(Lys) + 4 tRNA(Met) + 16 tRNA(Phe) + 9 tRNA(Pro) + 32 tRNA(Ser) + 13 tRNA(Thr) + 8 tRNA(Trp) + 21 tRNA(Val) + 31 tRNA(Asp) + 18 tRNA (Glu) + PAS_chr1-4_0426_peptide  (cytoplasm)

15405. r_PAS_chr1-4_0429_peptide_translation
   1134 H2O + 567 ATP + 567 GTP + 7 L-Tyrosyl-tRNA(Tyr) + 15 L-Alanyl-tRNA(Ala) + 7 L-Arginyl-tRNA(Arg) + 18 L-Asparaginyl-tRNA(Asn) + 6 L-Cysteinyl-tRNA(Cys) + 11 L-Glutaminyl-tRNA(Gln) + 11 Glycyl-tRNA(Gly) + 8 L-Histidyl-tRNA(His) + 16 L-Isoleucyl-tRNA(Ile) + 29 L-Leucyl-tRNA(Leu) + 25 L-Lysine-tRNA (Lys) + 8 L-Methionyl-tRNA (Met) + 13 L-Phenylalanyl-tRNA(Phe) + 11 L-Prolyl-tRNA(Pro) + 18 L-Seryl-tRNA(Ser) + 18 L-Threonyl-tRNA(Thr) + 6 L-Tryptophanyl-tRNA(Trp) + 12 L-Valyl-tRNA(Val) + 20 L-Aspartyl-tRNA(Asp) + 24 L-Glutamyl-tRNA(Glu) → 1134 H+ + 1134 Phosphate + 567 ADP + 567 GDP + 7 tRNA(Tyr) + 15 tRNA(Ala) + 7 tRNA(Arg) + 18 tRNA(Asn) + 6 tRNA(Cys) + 11 tRNA(Gln) + 11 tRNA(Gly) + 8 tRNA(His) + 16 tRNA(Ile) + 29 tRNA(Leu) + 25 tRNA(Lys) + 8 tRNA(Met) + 13 tRNA(Phe) + 11 tRNA(Pro) + 18 tRNA(Ser) + 18 tRNA(Thr) + 6 tRNA(Trp) + 12 tRNA(Val) + 20 tRNA(Asp) + 24 tRNA (Glu) + PAS_chr1-4_0429_peptide  (cytoplasm)

15406. r_PAS_chr1-4_0441_peptide_translation
   2854 H2O + 1427 ATP + 1427 GTP + 31 L-Tyrosyl-tRNA(Tyr) + 41 L-Alanyl-tRNA(Ala) + 28 L-Arginyl-tRNA(Arg) + 40 L-Asparaginyl-tRNA(Asn) + 12 L-Cysteinyl-tRNA(Cys) + 25 L-Glutaminyl-tRNA(Gln) + 47 Glycyl-tRNA(Gly) + 27 L-Histidyl-tRNA(His) + 42 L-Isoleucyl-tRNA(Ile) + 52 L-Leucyl-tRNA(Leu) + 41 L-Lysine-tRNA (Lys) + 16 L-Methionyl-tRNA (Met) + 36 L-Phenylalanyl-tRNA(Phe) + 40 L-Prolyl-tRNA(Pro) + 49 L-Seryl-tRNA(Ser) + 41 L-Threonyl-tRNA(Thr) + 11 L-Tryptophanyl-tRNA(Trp) + 45 L-Valyl-tRNA(Val) + 47 L-Aspartyl-tRNA(Asp) + 42 L-Glutamyl-tRNA(Glu) → 2854 H+ + 2854 Phosphate + 1427 ADP + 1427 GDP + 31 tRNA(Tyr) + 41 tRNA(Ala) + 28 tRNA(Arg) + 40 tRNA(Asn) + 12 tRNA(Cys) + 25 tRNA(Gln) + 47 tRNA(Gly) + 27 tRNA(His) + 42 tRNA(Ile) + 52 tRNA(Leu) + 41 tRNA(Lys) + 16 tRNA(Met) + 36 tRNA(Phe) + 40 tRNA(Pro) + 49 tRNA(Ser) + 41 tRNA(Thr) + 11 tRNA(Trp) + 45 tRNA(Val) + 47 tRNA(Asp) + 42 tRNA (Glu) + PAS_chr1-4_0441_peptide  (cytoplasm)

15407. r_PAS_chr1-4_0445_peptide_translation
   650 H2O + 325 ATP + 325 GTP + 2 L-Tyrosyl-tRNA(Tyr) + 24 L-Alanyl-tRNA(Ala) + 5 L-Arginyl-tRNA(Arg) + 7 L-Asparaginyl-tRNA(Asn) + 5 L-Glutaminyl-tRNA(Gln) + 8 Glycyl-tRNA(Gly) + 2 L-Histidyl-tRNA(His) + 11 L-Isoleucyl-tRNA(Ile) + 15 L-Leucyl-tRNA(Leu) + 10 L-Lysine-tRNA (Lys) + 3 L-Methionyl-tRNA (Met) + 4 L-Phenylalanyl-tRNA(Phe) + 5 L-Prolyl-tRNA(Pro) + 17 L-Seryl-tRNA(Ser) + 6 L-Threonyl-tRNA(Thr) + 16 L-Valyl-tRNA(Val) + 6 L-Aspartyl-tRNA(Asp) + 16 L-Glutamyl-tRNA(Glu) → 650 H+ + 650 Phosphate + 325 ADP + 325 GDP + 2 tRNA(Tyr) + 24 tRNA(Ala) + 5 tRNA(Arg) + 7 tRNA(Asn) + 5 tRNA(Gln) + 8 tRNA(Gly) + 2 tRNA(His) + 11 tRNA(Ile) + 15 tRNA(Leu) + 10 tRNA(Lys) + 3 tRNA(Met) + 4 tRNA(Phe) + 5 tRNA(Pro) + 17 tRNA(Ser) + 6 tRNA(Thr) + 16 tRNA(Val) + 6 tRNA(Asp) + 16 tRNA (Glu) + PAS_chr1-4_0445_peptide  (cytoplasm)

15408. r_PAS_chr1-4_0447_peptide_translation
   1902 H2O + 951 ATP + 951 GTP + 14 L-Tyrosyl-tRNA(Tyr) + 25 L-Alanyl-tRNA(Ala) + 20 L-Arginyl-tRNA(Arg) + 23 L-Asparaginyl-tRNA(Asn) + 11 L-Cysteinyl-tRNA(Cys) + 19 L-Glutaminyl-tRNA(Gln) + 31 Glycyl-tRNA(Gly) + 10 L-Histidyl-tRNA(His) + 35 L-Isoleucyl-tRNA(Ile) + 48 L-Leucyl-tRNA(Leu) + 22 L-Lysine-tRNA (Lys) + 10 L-Methionyl-tRNA (Met) + 20 L-Phenylalanyl-tRNA(Phe) + 19 L-Prolyl-tRNA(Pro) + 55 L-Seryl-tRNA(Ser) + 25 L-Threonyl-tRNA(Thr) + 5 L-Tryptophanyl-tRNA(Trp) + 37 L-Valyl-tRNA(Val) + 18 L-Aspartyl-tRNA(Asp) + 28 L-Glutamyl-tRNA(Glu) → 1902 H+ + 1902 Phosphate + 951 ADP + 951 GDP + 14 tRNA(Tyr) + 25 tRNA(Ala) + 20 tRNA(Arg) + 23 tRNA(Asn) + 11 tRNA(Cys) + 19 tRNA(Gln) + 31 tRNA(Gly) + 10 tRNA(His) + 35 tRNA(Ile) + 48 tRNA(Leu) + 22 tRNA(Lys) + 10 tRNA(Met) + 20 tRNA(Phe) + 19 tRNA(Pro) + 55 tRNA(Ser) + 25 tRNA(Thr) + 5 tRNA(Trp) + 37 tRNA(Val) + 18 tRNA(Asp) + 28 tRNA (Glu) + PAS_chr1-4_0447_peptide  (cytoplasm)

15409. r_PAS_chr1-4_0448_peptide_translation
   778 H2O + 389 ATP + 389 GTP + 5 L-Tyrosyl-tRNA(Tyr) + 8 L-Alanyl-tRNA(Ala) + 6 L-Arginyl-tRNA(Arg) + 12 L-Asparaginyl-tRNA(Asn) + L-Cysteinyl-tRNA(Cys) + 10 L-Glutaminyl-tRNA(Gln) + 13 Glycyl-tRNA(Gly) + 2 L-Histidyl-tRNA(His) + 12 L-Isoleucyl-tRNA(Ile) + 27 L-Leucyl-tRNA(Leu) + 19 L-Lysine-tRNA (Lys) + 2 L-Methionyl-tRNA (Met) + 9 L-Phenylalanyl-tRNA(Phe) + 3 L-Prolyl-tRNA(Pro) + 11 L-Seryl-tRNA(Ser) + 14 L-Threonyl-tRNA(Thr) + 17 L-Valyl-tRNA(Val) + 12 L-Aspartyl-tRNA(Asp) + 11 L-Glutamyl-tRNA(Glu) → 778 H+ + 778 Phosphate + 389 ADP + 389 GDP + 5 tRNA(Tyr) + 8 tRNA(Ala) + 6 tRNA(Arg) + 12 tRNA(Asn) + tRNA(Cys) + 10 tRNA(Gln) + 13 tRNA(Gly) + 2 tRNA(His) + 12 tRNA(Ile) + 27 tRNA(Leu) + 19 tRNA(Lys) + 2 tRNA(Met) + 9 tRNA(Phe) + 3 tRNA(Pro) + 11 tRNA(Ser) + 14 tRNA(Thr) + 17 tRNA(Val) + 12 tRNA(Asp) + 11 tRNA (Glu) + PAS_chr1-4_0448_peptide  (cytoplasm)

15410. r_PAS_chr1-4_0450_peptide_translation
   1222 H2O + 611 ATP + 611 GTP + 11 L-Tyrosyl-tRNA(Tyr) + 26 L-Alanyl-tRNA(Ala) + 7 L-Arginyl-tRNA(Arg) + 16 L-Asparaginyl-tRNA(Asn) + L-Cysteinyl-tRNA(Cys) + 9 L-Glutaminyl-tRNA(Gln) + 17 Glycyl-tRNA(Gly) + 4 L-Histidyl-tRNA(His) + 25 L-Isoleucyl-tRNA(Ile) + 28 L-Leucyl-tRNA(Leu) + 31 L-Lysine-tRNA (Lys) + 4 L-Methionyl-tRNA (Met) + 11 L-Phenylalanyl-tRNA(Phe) + 9 L-Prolyl-tRNA(Pro) + 19 L-Seryl-tRNA(Ser) + 14 L-Threonyl-tRNA(Thr) + 5 L-Tryptophanyl-tRNA(Trp) + 22 L-Valyl-tRNA(Val) + 19 L-Aspartyl-tRNA(Asp) + 27 L-Glutamyl-tRNA(Glu) → 1222 H+ + 1222 Phosphate + 611 ADP + 611 GDP + 11 tRNA(Tyr) + 26 tRNA(Ala) + 7 tRNA(Arg) + 16 tRNA(Asn) + tRNA(Cys) + 9 tRNA(Gln) + 17 tRNA(Gly) + 4 tRNA(His) + 25 tRNA(Ile) + 28 tRNA(Leu) + 31 tRNA(Lys) + 4 tRNA(Met) + 11 tRNA(Phe) + 9 tRNA(Pro) + 19 tRNA(Ser) + 14 tRNA(Thr) + 5 tRNA(Trp) + 22 tRNA(Val) + 19 tRNA(Asp) + 27 tRNA (Glu) + PAS_chr1-4_0450_peptide  (cytoplasm)

15411. r_PAS_chr1-4_0458_peptide_translation
   2438 H2O + 1219 ATP + 1219 GTP + 17 L-Tyrosyl-tRNA(Tyr) + 47 L-Alanyl-tRNA(Ala) + 23 L-Arginyl-tRNA(Arg) + 24 L-Asparaginyl-tRNA(Asn) + 13 L-Cysteinyl-tRNA(Cys) + 20 L-Glutaminyl-tRNA(Gln) + 60 Glycyl-tRNA(Gly) + 12 L-Histidyl-tRNA(His) + 43 L-Isoleucyl-tRNA(Ile) + 45 L-Leucyl-tRNA(Leu) + 44 L-Lysine-tRNA (Lys) + 24 L-Methionyl-tRNA (Met) + 22 L-Phenylalanyl-tRNA(Phe) + 28 L-Prolyl-tRNA(Pro) + 45 L-Seryl-tRNA(Ser) + 35 L-Threonyl-tRNA(Thr) + 3 L-Tryptophanyl-tRNA(Trp) + 35 L-Valyl-tRNA(Val) + 34 L-Aspartyl-tRNA(Asp) + 35 L-Glutamyl-tRNA(Glu) → 2438 H+ + 2438 Phosphate + 1219 ADP + 1219 GDP + 17 tRNA(Tyr) + 47 tRNA(Ala) + 23 tRNA(Arg) + 24 tRNA(Asn) + 13 tRNA(Cys) + 20 tRNA(Gln) + 60 tRNA(Gly) + 12 tRNA(His) + 43 tRNA(Ile) + 45 tRNA(Leu) + 44 tRNA(Lys) + 24 tRNA(Met) + 22 tRNA(Phe) + 28 tRNA(Pro) + 45 tRNA(Ser) + 35 tRNA(Thr) + 3 tRNA(Trp) + 35 tRNA(Val) + 34 tRNA(Asp) + 35 tRNA (Glu) + PAS_chr1-4_0458_peptide  (cytoplasm)

15412. r_PAS_chr1-4_0459_peptide_translation
   1714 H2O + 857 ATP + 857 GTP + 17 L-Tyrosyl-tRNA(Tyr) + 11 L-Alanyl-tRNA(Ala) + 17 L-Arginyl-tRNA(Arg) + 33 L-Asparaginyl-tRNA(Asn) + 3 L-Cysteinyl-tRNA(Cys) + 23 L-Glutaminyl-tRNA(Gln) + 19 Glycyl-tRNA(Gly) + 8 L-Histidyl-tRNA(His) + 27 L-Isoleucyl-tRNA(Ile) + 61 L-Leucyl-tRNA(Leu) + 21 L-Lysine-tRNA (Lys) + 12 L-Methionyl-tRNA (Met) + 20 L-Phenylalanyl-tRNA(Phe) + 15 L-Prolyl-tRNA(Pro) + 41 L-Seryl-tRNA(Ser) + 22 L-Threonyl-tRNA(Thr) + 6 L-Tryptophanyl-tRNA(Trp) + 23 L-Valyl-tRNA(Val) + 20 L-Aspartyl-tRNA(Asp) + 29 L-Glutamyl-tRNA(Glu) → 1714 H+ + 1714 Phosphate + 857 ADP + 857 GDP + 17 tRNA(Tyr) + 11 tRNA(Ala) + 17 tRNA(Arg) + 33 tRNA(Asn) + 3 tRNA(Cys) + 23 tRNA(Gln) + 19 tRNA(Gly) + 8 tRNA(His) + 27 tRNA(Ile) + 61 tRNA(Leu) + 21 tRNA(Lys) + 12 tRNA(Met) + 20 tRNA(Phe) + 15 tRNA(Pro) + 41 tRNA(Ser) + 22 tRNA(Thr) + 6 tRNA(Trp) + 23 tRNA(Val) + 20 tRNA(Asp) + 29 tRNA (Glu) + PAS_chr1-4_0459_peptide  (cytoplasm)

15413. r_PAS_chr1-4_0463_peptide_translation
   1846 H2O + 923 ATP + 923 GTP + 18 L-Tyrosyl-tRNA(Tyr) + 28 L-Alanyl-tRNA(Ala) + 21 L-Arginyl-tRNA(Arg) + 23 L-Asparaginyl-tRNA(Asn) + 9 L-Cysteinyl-tRNA(Cys) + 24 L-Glutaminyl-tRNA(Gln) + 27 Glycyl-tRNA(Gly) + 8 L-Histidyl-tRNA(His) + 26 L-Isoleucyl-tRNA(Ile) + 39 L-Leucyl-tRNA(Leu) + 45 L-Lysine-tRNA (Lys) + 6 L-Methionyl-tRNA (Met) + 20 L-Phenylalanyl-tRNA(Phe) + 19 L-Prolyl-tRNA(Pro) + 24 L-Seryl-tRNA(Ser) + 14 L-Threonyl-tRNA(Thr) + 6 L-Tryptophanyl-tRNA(Trp) + 30 L-Valyl-tRNA(Val) + 24 L-Aspartyl-tRNA(Asp) + 50 L-Glutamyl-tRNA(Glu) → 1846 H+ + 1846 Phosphate + 923 ADP + 923 GDP + 18 tRNA(Tyr) + 28 tRNA(Ala) + 21 tRNA(Arg) + 23 tRNA(Asn) + 9 tRNA(Cys) + 24 tRNA(Gln) + 27 tRNA(Gly) + 8 tRNA(His) + 26 tRNA(Ile) + 39 tRNA(Leu) + 45 tRNA(Lys) + 6 tRNA(Met) + 20 tRNA(Phe) + 19 tRNA(Pro) + 24 tRNA(Ser) + 14 tRNA(Thr) + 6 tRNA(Trp) + 30 tRNA(Val) + 24 tRNA(Asp) + 50 tRNA (Glu) + PAS_chr1-4_0463_peptide  (cytoplasm)

15414. r_PAS_chr1-4_0465_peptide_translation
   1162 H2O + 581 ATP + 581 GTP + 9 L-Tyrosyl-tRNA(Tyr) + 33 L-Alanyl-tRNA(Ala) + 15 L-Arginyl-tRNA(Arg) + 17 L-Asparaginyl-tRNA(Asn) + L-Cysteinyl-tRNA(Cys) + 6 L-Glutaminyl-tRNA(Gln) + 13 Glycyl-tRNA(Gly) + 3 L-Histidyl-tRNA(His) + 22 L-Isoleucyl-tRNA(Ile) + 25 L-Leucyl-tRNA(Leu) + 22 L-Lysine-tRNA (Lys) + 7 L-Methionyl-tRNA (Met) + 9 L-Phenylalanyl-tRNA(Phe) + 6 L-Prolyl-tRNA(Pro) + 28 L-Seryl-tRNA(Ser) + 20 L-Threonyl-tRNA(Thr) + 18 L-Valyl-tRNA(Val) + 16 L-Aspartyl-tRNA(Asp) + 20 L-Glutamyl-tRNA(Glu) → 1162 H+ + 1162 Phosphate + 581 ADP + 581 GDP + 9 tRNA(Tyr) + 33 tRNA(Ala) + 15 tRNA(Arg) + 17 tRNA(Asn) + tRNA(Cys) + 6 tRNA(Gln) + 13 tRNA(Gly) + 3 tRNA(His) + 22 tRNA(Ile) + 25 tRNA(Leu) + 22 tRNA(Lys) + 7 tRNA(Met) + 9 tRNA(Phe) + 6 tRNA(Pro) + 28 tRNA(Ser) + 20 tRNA(Thr) + 18 tRNA(Val) + 16 tRNA(Asp) + 20 tRNA (Glu) + PAS_chr1-4_0465_peptide  (cytoplasm)

15415. r_PAS_chr1-4_0468_peptide_translation
   2010 H2O + 1005 ATP + 1005 GTP + 25 L-Tyrosyl-tRNA(Tyr) + 33 L-Alanyl-tRNA(Ala) + 27 L-Arginyl-tRNA(Arg) + 27 L-Asparaginyl-tRNA(Asn) + 9 L-Cysteinyl-tRNA(Cys) + 18 L-Glutaminyl-tRNA(Gln) + 36 Glycyl-tRNA(Gly) + 12 L-Histidyl-tRNA(His) + 23 L-Isoleucyl-tRNA(Ile) + 38 L-Leucyl-tRNA(Leu) + 27 L-Lysine-tRNA (Lys) + 9 L-Methionyl-tRNA (Met) + 23 L-Phenylalanyl-tRNA(Phe) + 19 L-Prolyl-tRNA(Pro) + 41 L-Seryl-tRNA(Ser) + 28 L-Threonyl-tRNA(Thr) + 5 L-Tryptophanyl-tRNA(Trp) + 41 L-Valyl-tRNA(Val) + 25 L-Aspartyl-tRNA(Asp) + 36 L-Glutamyl-tRNA(Glu) → 2010 H+ + 2010 Phosphate + 1005 ADP + 1005 GDP + 25 tRNA(Tyr) + 33 tRNA(Ala) + 27 tRNA(Arg) + 27 tRNA(Asn) + 9 tRNA(Cys) + 18 tRNA(Gln) + 36 tRNA(Gly) + 12 tRNA(His) + 23 tRNA(Ile) + 38 tRNA(Leu) + 27 tRNA(Lys) + 9 tRNA(Met) + 23 tRNA(Phe) + 19 tRNA(Pro) + 41 tRNA(Ser) + 28 tRNA(Thr) + 5 tRNA(Trp) + 41 tRNA(Val) + 25 tRNA(Asp) + 36 tRNA (Glu) + PAS_chr1-4_0468_peptide  (cytoplasm)

15416. r_PAS_chr1-4_0470_peptide_translation
   2494 H2O + 1247 ATP + 1247 GTP + 35 L-Tyrosyl-tRNA(Tyr) + 22 L-Alanyl-tRNA(Ala) + 18 L-Arginyl-tRNA(Arg) + 31 L-Asparaginyl-tRNA(Asn) + 6 L-Cysteinyl-tRNA(Cys) + 20 L-Glutaminyl-tRNA(Gln) + 21 Glycyl-tRNA(Gly) + 12 L-Histidyl-tRNA(His) + 55 L-Isoleucyl-tRNA(Ile) + 98 L-Leucyl-tRNA(Leu) + 42 L-Lysine-tRNA (Lys) + 13 L-Methionyl-tRNA (Met) + 38 L-Phenylalanyl-tRNA(Phe) + 20 L-Prolyl-tRNA(Pro) + 58 L-Seryl-tRNA(Ser) + 34 L-Threonyl-tRNA(Thr) + 13 L-Tryptophanyl-tRNA(Trp) + 40 L-Valyl-tRNA(Val) + 25 L-Aspartyl-tRNA(Asp) + 22 L-Glutamyl-tRNA(Glu) → 2494 H+ + 2494 Phosphate + 1247 ADP + 1247 GDP + 35 tRNA(Tyr) + 22 tRNA(Ala) + 18 tRNA(Arg) + 31 tRNA(Asn) + 6 tRNA(Cys) + 20 tRNA(Gln) + 21 tRNA(Gly) + 12 tRNA(His) + 55 tRNA(Ile) + 98 tRNA(Leu) + 42 tRNA(Lys) + 13 tRNA(Met) + 38 tRNA(Phe) + 20 tRNA(Pro) + 58 tRNA(Ser) + 34 tRNA(Thr) + 13 tRNA(Trp) + 40 tRNA(Val) + 25 tRNA(Asp) + 22 tRNA (Glu) + PAS_chr1-4_0470_peptide  (cytoplasm)

15417. r_PAS_chr1-4_0475_peptide_translation
   1982 H2O + 991 ATP + 991 GTP + 27 L-Tyrosyl-tRNA(Tyr) + 27 L-Alanyl-tRNA(Ala) + 22 L-Arginyl-tRNA(Arg) + 23 L-Asparaginyl-tRNA(Asn) + 4 L-Cysteinyl-tRNA(Cys) + 19 L-Glutaminyl-tRNA(Gln) + 18 Glycyl-tRNA(Gly) + 8 L-Histidyl-tRNA(His) + 49 L-Isoleucyl-tRNA(Ile) + 55 L-Leucyl-tRNA(Leu) + 18 L-Lysine-tRNA (Lys) + 5 L-Methionyl-tRNA (Met) + 44 L-Phenylalanyl-tRNA(Phe) + 22 L-Prolyl-tRNA(Pro) + 34 L-Seryl-tRNA(Ser) + 38 L-Threonyl-tRNA(Thr) + 12 L-Tryptophanyl-tRNA(Trp) + 33 L-Valyl-tRNA(Val) + 17 L-Aspartyl-tRNA(Asp) + 20 L-Glutamyl-tRNA(Glu) → 1982 H+ + 1982 Phosphate + 991 ADP + 991 GDP + 27 tRNA(Tyr) + 27 tRNA(Ala) + 22 tRNA(Arg) + 23 tRNA(Asn) + 4 tRNA(Cys) + 19 tRNA(Gln) + 18 tRNA(Gly) + 8 tRNA(His) + 49 tRNA(Ile) + 55 tRNA(Leu) + 18 tRNA(Lys) + 5 tRNA(Met) + 44 tRNA(Phe) + 22 tRNA(Pro) + 34 tRNA(Ser) + 38 tRNA(Thr) + 12 tRNA(Trp) + 33 tRNA(Val) + 17 tRNA(Asp) + 20 tRNA (Glu) + PAS_chr1-4_0475_peptide  (cytoplasm)

15418. r_PAS_chr1-4_0479_peptide_translation
   2310 H2O + 1155 ATP + 1155 GTP + 21 L-Tyrosyl-tRNA(Tyr) + 57 L-Alanyl-tRNA(Ala) + 23 L-Arginyl-tRNA(Arg) + 15 L-Asparaginyl-tRNA(Asn) + 10 L-Cysteinyl-tRNA(Cys) + 12 L-Glutaminyl-tRNA(Gln) + 47 Glycyl-tRNA(Gly) + 8 L-Histidyl-tRNA(His) + 42 L-Isoleucyl-tRNA(Ile) + 64 L-Leucyl-tRNA(Leu) + 23 L-Lysine-tRNA (Lys) + 17 L-Methionyl-tRNA (Met) + 38 L-Phenylalanyl-tRNA(Phe) + 23 L-Prolyl-tRNA(Pro) + 48 L-Seryl-tRNA(Ser) + 28 L-Threonyl-tRNA(Thr) + 13 L-Tryptophanyl-tRNA(Trp) + 49 L-Valyl-tRNA(Val) + 16 L-Aspartyl-tRNA(Asp) + 23 L-Glutamyl-tRNA(Glu) → 2310 H+ + 2310 Phosphate + 1155 ADP + 1155 GDP + 21 tRNA(Tyr) + 57 tRNA(Ala) + 23 tRNA(Arg) + 15 tRNA(Asn) + 10 tRNA(Cys) + 12 tRNA(Gln) + 47 tRNA(Gly) + 8 tRNA(His) + 42 tRNA(Ile) + 64 tRNA(Leu) + 23 tRNA(Lys) + 17 tRNA(Met) + 38 tRNA(Phe) + 23 tRNA(Pro) + 48 tRNA(Ser) + 28 tRNA(Thr) + 13 tRNA(Trp) + 49 tRNA(Val) + 16 tRNA(Asp) + 23 tRNA (Glu) + PAS_chr1-4_0479_peptide  (cytoplasm)

15419. r_PAS_chr1-4_0487_peptide_translation
   714 H2O + 357 ATP + 357 GTP + 11 L-Tyrosyl-tRNA(Tyr) + 18 L-Alanyl-tRNA(Ala) + 11 L-Arginyl-tRNA(Arg) + 4 L-Asparaginyl-tRNA(Asn) + L-Cysteinyl-tRNA(Cys) + 7 L-Glutaminyl-tRNA(Gln) + 14 Glycyl-tRNA(Gly) + 5 L-Histidyl-tRNA(His) + 10 L-Isoleucyl-tRNA(Ile) + 23 L-Leucyl-tRNA(Leu) + 6 L-Lysine-tRNA (Lys) + 2 L-Methionyl-tRNA (Met) + 8 L-Phenylalanyl-tRNA(Phe) + 7 L-Prolyl-tRNA(Pro) + 14 L-Seryl-tRNA(Ser) + 12 L-Threonyl-tRNA(Thr) + 2 L-Tryptophanyl-tRNA(Trp) + 14 L-Valyl-tRNA(Val) + 4 L-Aspartyl-tRNA(Asp) + 5 L-Glutamyl-tRNA(Glu) → 714 H+ + 714 Phosphate + 357 ADP + 357 GDP + 11 tRNA(Tyr) + 18 tRNA(Ala) + 11 tRNA(Arg) + 4 tRNA(Asn) + tRNA(Cys) + 7 tRNA(Gln) + 14 tRNA(Gly) + 5 tRNA(His) + 10 tRNA(Ile) + 23 tRNA(Leu) + 6 tRNA(Lys) + 2 tRNA(Met) + 8 tRNA(Phe) + 7 tRNA(Pro) + 14 tRNA(Ser) + 12 tRNA(Thr) + 2 tRNA(Trp) + 14 tRNA(Val) + 4 tRNA(Asp) + 5 tRNA (Glu) + PAS_chr1-4_0487_peptide  (cytoplasm)

15420. r_PAS_chr1-4_0489_peptide_translation
   1582 H2O + 791 ATP + 791 GTP + 14 L-Tyrosyl-tRNA(Tyr) + 37 L-Alanyl-tRNA(Ala) + 14 L-Arginyl-tRNA(Arg) + 17 L-Asparaginyl-tRNA(Asn) + L-Cysteinyl-tRNA(Cys) + 13 L-Glutaminyl-tRNA(Gln) + 31 Glycyl-tRNA(Gly) + 14 L-Histidyl-tRNA(His) + 24 L-Isoleucyl-tRNA(Ile) + 37 L-Leucyl-tRNA(Leu) + 20 L-Lysine-tRNA (Lys) + 5 L-Methionyl-tRNA (Met) + 16 L-Phenylalanyl-tRNA(Phe) + 15 L-Prolyl-tRNA(Pro) + 38 L-Seryl-tRNA(Ser) + 25 L-Threonyl-tRNA(Thr) + 2 L-Tryptophanyl-tRNA(Trp) + 29 L-Valyl-tRNA(Val) + 18 L-Aspartyl-tRNA(Asp) + 25 L-Glutamyl-tRNA(Glu) → 1582 H+ + 1582 Phosphate + 791 ADP + 791 GDP + 14 tRNA(Tyr) + 37 tRNA(Ala) + 14 tRNA(Arg) + 17 tRNA(Asn) + tRNA(Cys) + 13 tRNA(Gln) + 31 tRNA(Gly) + 14 tRNA(His) + 24 tRNA(Ile) + 37 tRNA(Leu) + 20 tRNA(Lys) + 5 tRNA(Met) + 16 tRNA(Phe) + 15 tRNA(Pro) + 38 tRNA(Ser) + 25 tRNA(Thr) + 2 tRNA(Trp) + 29 tRNA(Val) + 18 tRNA(Asp) + 25 tRNA (Glu) + PAS_chr1-4_0489_peptide  (cytoplasm)

15421. r_PAS_chr1-4_0496_peptide_translation
   1982 H2O + 991 ATP + 991 GTP + 17 L-Tyrosyl-tRNA(Tyr) + 26 L-Alanyl-tRNA(Ala) + 20 L-Arginyl-tRNA(Arg) + 32 L-Asparaginyl-tRNA(Asn) + 4 L-Cysteinyl-tRNA(Cys) + 26 L-Glutaminyl-tRNA(Gln) + 31 Glycyl-tRNA(Gly) + 6 L-Histidyl-tRNA(His) + 26 L-Isoleucyl-tRNA(Ile) + 55 L-Leucyl-tRNA(Leu) + 33 L-Lysine-tRNA (Lys) + 6 L-Methionyl-tRNA (Met) + 25 L-Phenylalanyl-tRNA(Phe) + 21 L-Prolyl-tRNA(Pro) + 41 L-Seryl-tRNA(Ser) + 22 L-Threonyl-tRNA(Thr) + 6 L-Tryptophanyl-tRNA(Trp) + 33 L-Valyl-tRNA(Val) + 23 L-Aspartyl-tRNA(Asp) + 42 L-Glutamyl-tRNA(Glu) → 1982 H+ + 1982 Phosphate + 991 ADP + 991 GDP + 17 tRNA(Tyr) + 26 tRNA(Ala) + 20 tRNA(Arg) + 32 tRNA(Asn) + 4 tRNA(Cys) + 26 tRNA(Gln) + 31 tRNA(Gly) + 6 tRNA(His) + 26 tRNA(Ile) + 55 tRNA(Leu) + 33 tRNA(Lys) + 6 tRNA(Met) + 25 tRNA(Phe) + 21 tRNA(Pro) + 41 tRNA(Ser) + 22 tRNA(Thr) + 6 tRNA(Trp) + 33 tRNA(Val) + 23 tRNA(Asp) + 42 tRNA (Glu) + PAS_chr1-4_0496_peptide  (cytoplasm)

15422. r_PAS_chr1-4_0514_peptide_translation
   3050 H2O + 1525 ATP + 1525 GTP + 26 L-Tyrosyl-tRNA(Tyr) + 43 L-Alanyl-tRNA(Ala) + 34 L-Arginyl-tRNA(Arg) + 51 L-Asparaginyl-tRNA(Asn) + 5 L-Cysteinyl-tRNA(Cys) + 46 L-Glutaminyl-tRNA(Gln) + 35 Glycyl-tRNA(Gly) + 14 L-Histidyl-tRNA(His) + 46 L-Isoleucyl-tRNA(Ile) + 68 L-Leucyl-tRNA(Leu) + 65 L-Lysine-tRNA (Lys) + 10 L-Methionyl-tRNA (Met) + 37 L-Phenylalanyl-tRNA(Phe) + 26 L-Prolyl-tRNA(Pro) + 58 L-Seryl-tRNA(Ser) + 39 L-Threonyl-tRNA(Thr) + 15 L-Tryptophanyl-tRNA(Trp) + 40 L-Valyl-tRNA(Val) + 51 L-Aspartyl-tRNA(Asp) + 53 L-Glutamyl-tRNA(Glu) → 3050 H+ + 3050 Phosphate + 1525 ADP + 1525 GDP + 26 tRNA(Tyr) + 43 tRNA(Ala) + 34 tRNA(Arg) + 51 tRNA(Asn) + 5 tRNA(Cys) + 46 tRNA(Gln) + 35 tRNA(Gly) + 14 tRNA(His) + 46 tRNA(Ile) + 68 tRNA(Leu) + 65 tRNA(Lys) + 10 tRNA(Met) + 37 tRNA(Phe) + 26 tRNA(Pro) + 58 tRNA(Ser) + 39 tRNA(Thr) + 15 tRNA(Trp) + 40 tRNA(Val) + 51 tRNA(Asp) + 53 tRNA (Glu) + PAS_chr1-4_0514_peptide  (cytoplasm)

15423. r_PAS_chr1-4_0519_peptide_translation
   2042 H2O + 1021 ATP + 1021 GTP + 19 L-Tyrosyl-tRNA(Tyr) + 35 L-Alanyl-tRNA(Ala) + 26 L-Arginyl-tRNA(Arg) + 39 L-Asparaginyl-tRNA(Asn) + 5 L-Cysteinyl-tRNA(Cys) + 25 L-Glutaminyl-tRNA(Gln) + 10 Glycyl-tRNA(Gly) + 12 L-Histidyl-tRNA(His) + 17 L-Isoleucyl-tRNA(Ile) + 37 L-Leucyl-tRNA(Leu) + 46 L-Lysine-tRNA (Lys) + 9 L-Methionyl-tRNA (Met) + 18 L-Phenylalanyl-tRNA(Phe) + 21 L-Prolyl-tRNA(Pro) + 44 L-Seryl-tRNA(Ser) + 23 L-Threonyl-tRNA(Thr) + 5 L-Tryptophanyl-tRNA(Trp) + 15 L-Valyl-tRNA(Val) + 39 L-Aspartyl-tRNA(Asp) + 65 L-Glutamyl-tRNA(Glu) → 2042 H+ + 2042 Phosphate + 1021 ADP + 1021 GDP + 19 tRNA(Tyr) + 35 tRNA(Ala) + 26 tRNA(Arg) + 39 tRNA(Asn) + 5 tRNA(Cys) + 25 tRNA(Gln) + 10 tRNA(Gly) + 12 tRNA(His) + 17 tRNA(Ile) + 37 tRNA(Leu) + 46 tRNA(Lys) + 9 tRNA(Met) + 18 tRNA(Phe) + 21 tRNA(Pro) + 44 tRNA(Ser) + 23 tRNA(Thr) + 5 tRNA(Trp) + 15 tRNA(Val) + 39 tRNA(Asp) + 65 tRNA (Glu) + PAS_chr1-4_0519_peptide  (cytoplasm)

15424. r_PAS_chr1-4_0524_peptide_translation
   1910 H2O + 955 ATP + 955 GTP + 16 L-Tyrosyl-tRNA(Tyr) + 26 L-Alanyl-tRNA(Ala) + 12 L-Arginyl-tRNA(Arg) + 25 L-Asparaginyl-tRNA(Asn) + 9 L-Cysteinyl-tRNA(Cys) + 18 L-Glutaminyl-tRNA(Gln) + 31 Glycyl-tRNA(Gly) + 17 L-Histidyl-tRNA(His) + 31 L-Isoleucyl-tRNA(Ile) + 47 L-Leucyl-tRNA(Leu) + 32 L-Lysine-tRNA (Lys) + 7 L-Methionyl-tRNA (Met) + 23 L-Phenylalanyl-tRNA(Phe) + 16 L-Prolyl-tRNA(Pro) + 36 L-Seryl-tRNA(Ser) + 35 L-Threonyl-tRNA(Thr) + 6 L-Tryptophanyl-tRNA(Trp) + 29 L-Valyl-tRNA(Val) + 28 L-Aspartyl-tRNA(Asp) + 33 L-Glutamyl-tRNA(Glu) → 1910 H+ + 1910 Phosphate + 955 ADP + 955 GDP + 16 tRNA(Tyr) + 26 tRNA(Ala) + 12 tRNA(Arg) + 25 tRNA(Asn) + 9 tRNA(Cys) + 18 tRNA(Gln) + 31 tRNA(Gly) + 17 tRNA(His) + 31 tRNA(Ile) + 47 tRNA(Leu) + 32 tRNA(Lys) + 7 tRNA(Met) + 23 tRNA(Phe) + 16 tRNA(Pro) + 36 tRNA(Ser) + 35 tRNA(Thr) + 6 tRNA(Trp) + 29 tRNA(Val) + 28 tRNA(Asp) + 33 tRNA (Glu) + PAS_chr1-4_0524_peptide  (cytoplasm)

15425. r_PAS_chr1-4_0534_peptide_translation
   3526 H2O + 1763 ATP + 1763 GTP + 26 L-Tyrosyl-tRNA(Tyr) + 48 L-Alanyl-tRNA(Ala) + 32 L-Arginyl-tRNA(Arg) + 38 L-Asparaginyl-tRNA(Asn) + 11 L-Cysteinyl-tRNA(Cys) + 24 L-Glutaminyl-tRNA(Gln) + 58 Glycyl-tRNA(Gly) + 19 L-Histidyl-tRNA(His) + 55 L-Isoleucyl-tRNA(Ile) + 76 L-Leucyl-tRNA(Leu) + 76 L-Lysine-tRNA (Lys) + 26 L-Methionyl-tRNA (Met) + 34 L-Phenylalanyl-tRNA(Phe) + 49 L-Prolyl-tRNA(Pro) + 59 L-Seryl-tRNA(Ser) + 49 L-Threonyl-tRNA(Thr) + 20 L-Tryptophanyl-tRNA(Trp) + 63 L-Valyl-tRNA(Val) + 61 L-Aspartyl-tRNA(Asp) + 57 L-Glutamyl-tRNA(Glu) → 3526 H+ + 3526 Phosphate + 1763 ADP + 1763 GDP + 26 tRNA(Tyr) + 48 tRNA(Ala) + 32 tRNA(Arg) + 38 tRNA(Asn) + 11 tRNA(Cys) + 24 tRNA(Gln) + 58 tRNA(Gly) + 19 tRNA(His) + 55 tRNA(Ile) + 76 tRNA(Leu) + 76 tRNA(Lys) + 26 tRNA(Met) + 34 tRNA(Phe) + 49 tRNA(Pro) + 59 tRNA(Ser) + 49 tRNA(Thr) + 20 tRNA(Trp) + 63 tRNA(Val) + 61 tRNA(Asp) + 57 tRNA (Glu) + PAS_chr1-4_0534_peptide  (cytoplasm)

15426. r_PAS_chr1-4_0538_peptide_translation
   2818 H2O + 1409 ATP + 1409 GTP + 28 L-Tyrosyl-tRNA(Tyr) + 62 L-Alanyl-tRNA(Ala) + 31 L-Arginyl-tRNA(Arg) + 33 L-Asparaginyl-tRNA(Asn) + 9 L-Cysteinyl-tRNA(Cys) + 35 L-Glutaminyl-tRNA(Gln) + 48 Glycyl-tRNA(Gly) + 13 L-Histidyl-tRNA(His) + 48 L-Isoleucyl-tRNA(Ile) + 71 L-Leucyl-tRNA(Leu) + 51 L-Lysine-tRNA (Lys) + 14 L-Methionyl-tRNA (Met) + 32 L-Phenylalanyl-tRNA(Phe) + 15 L-Prolyl-tRNA(Pro) + 53 L-Seryl-tRNA(Ser) + 35 L-Threonyl-tRNA(Thr) + 8 L-Tryptophanyl-tRNA(Trp) + 40 L-Valyl-tRNA(Val) + 41 L-Aspartyl-tRNA(Asp) + 37 L-Glutamyl-tRNA(Glu) → 2818 H+ + 2818 Phosphate + 1409 ADP + 1409 GDP + 28 tRNA(Tyr) + 62 tRNA(Ala) + 31 tRNA(Arg) + 33 tRNA(Asn) + 9 tRNA(Cys) + 35 tRNA(Gln) + 48 tRNA(Gly) + 13 tRNA(His) + 48 tRNA(Ile) + 71 tRNA(Leu) + 51 tRNA(Lys) + 14 tRNA(Met) + 32 tRNA(Phe) + 15 tRNA(Pro) + 53 tRNA(Ser) + 35 tRNA(Thr) + 8 tRNA(Trp) + 40 tRNA(Val) + 41 tRNA(Asp) + 37 tRNA (Glu) + PAS_chr1-4_0538_peptide  (cytoplasm)

15427. r_PAS_chr1-4_0545_peptide_translation
   1650 H2O + 825 ATP + 825 GTP + 16 L-Tyrosyl-tRNA(Tyr) + 31 L-Alanyl-tRNA(Ala) + 19 L-Arginyl-tRNA(Arg) + 26 L-Asparaginyl-tRNA(Asn) + 6 L-Cysteinyl-tRNA(Cys) + 18 L-Glutaminyl-tRNA(Gln) + 24 Glycyl-tRNA(Gly) + 4 L-Histidyl-tRNA(His) + 37 L-Isoleucyl-tRNA(Ile) + 35 L-Leucyl-tRNA(Leu) + 23 L-Lysine-tRNA (Lys) + 5 L-Methionyl-tRNA (Met) + 15 L-Phenylalanyl-tRNA(Phe) + 16 L-Prolyl-tRNA(Pro) + 31 L-Seryl-tRNA(Ser) + 27 L-Threonyl-tRNA(Thr) + 3 L-Tryptophanyl-tRNA(Trp) + 29 L-Valyl-tRNA(Val) + 33 L-Aspartyl-tRNA(Asp) + 14 L-Glutamyl-tRNA(Glu) → 1650 H+ + 1650 Phosphate + 825 ADP + 825 GDP + 16 tRNA(Tyr) + 31 tRNA(Ala) + 19 tRNA(Arg) + 26 tRNA(Asn) + 6 tRNA(Cys) + 18 tRNA(Gln) + 24 tRNA(Gly) + 4 tRNA(His) + 37 tRNA(Ile) + 35 tRNA(Leu) + 23 tRNA(Lys) + 5 tRNA(Met) + 15 tRNA(Phe) + 16 tRNA(Pro) + 31 tRNA(Ser) + 27 tRNA(Thr) + 3 tRNA(Trp) + 29 tRNA(Val) + 33 tRNA(Asp) + 14 tRNA (Glu) + PAS_chr1-4_0545_peptide  (cytoplasm)

15428. r_PAS_chr1-4_0551_peptide_translation
   5398 H2O + 2699 ATP + 2699 GTP + 33 L-Tyrosyl-tRNA(Tyr) + 98 L-Alanyl-tRNA(Ala) + 61 L-Arginyl-tRNA(Arg) + 67 L-Asparaginyl-tRNA(Asn) + 15 L-Cysteinyl-tRNA(Cys) + 53 L-Glutaminyl-tRNA(Gln) + 111 Glycyl-tRNA(Gly) + 21 L-Histidyl-tRNA(His) + 82 L-Isoleucyl-tRNA(Ile) + 132 L-Leucyl-tRNA(Leu) + 62 L-Lysine-tRNA (Lys) + 29 L-Methionyl-tRNA (Met) + 55 L-Phenylalanyl-tRNA(Phe) + 63 L-Prolyl-tRNA(Pro) + 126 L-Seryl-tRNA(Ser) + 62 L-Threonyl-tRNA(Thr) + 16 L-Tryptophanyl-tRNA(Trp) + 92 L-Valyl-tRNA(Val) + 85 L-Aspartyl-tRNA(Asp) + 86 L-Glutamyl-tRNA(Glu) → 5398 H+ + 5398 Phosphate + 2699 ADP + 2699 GDP + 33 tRNA(Tyr) + 98 tRNA(Ala) + 61 tRNA(Arg) + 67 tRNA(Asn) + 15 tRNA(Cys) + 53 tRNA(Gln) + 111 tRNA(Gly) + 21 tRNA(His) + 82 tRNA(Ile) + 132 tRNA(Leu) + 62 tRNA(Lys) + 29 tRNA(Met) + 55 tRNA(Phe) + 63 tRNA(Pro) + 126 tRNA(Ser) + 62 tRNA(Thr) + 16 tRNA(Trp) + 92 tRNA(Val) + 85 tRNA(Asp) + 86 tRNA (Glu) + PAS_chr1-4_0551_peptide  (cytoplasm)

15429. r_PAS_chr1-4_0558_peptide_translation
   1782 H2O + 891 ATP + 891 GTP + 19 L-Tyrosyl-tRNA(Tyr) + 19 L-Alanyl-tRNA(Ala) + 28 L-Arginyl-tRNA(Arg) + 20 L-Asparaginyl-tRNA(Asn) + 5 L-Cysteinyl-tRNA(Cys) + 15 L-Glutaminyl-tRNA(Gln) + 22 Glycyl-tRNA(Gly) + 12 L-Histidyl-tRNA(His) + 25 L-Isoleucyl-tRNA(Ile) + 35 L-Leucyl-tRNA(Leu) + 22 L-Lysine-tRNA (Lys) + 8 L-Methionyl-tRNA (Met) + 23 L-Phenylalanyl-tRNA(Phe) + 22 L-Prolyl-tRNA(Pro) + 34 L-Seryl-tRNA(Ser) + 34 L-Threonyl-tRNA(Thr) + 10 L-Tryptophanyl-tRNA(Trp) + 31 L-Valyl-tRNA(Val) + 29 L-Aspartyl-tRNA(Asp) + 32 L-Glutamyl-tRNA(Glu) → 1782 H+ + 1782 Phosphate + 891 ADP + 891 GDP + 19 tRNA(Tyr) + 19 tRNA(Ala) + 28 tRNA(Arg) + 20 tRNA(Asn) + 5 tRNA(Cys) + 15 tRNA(Gln) + 22 tRNA(Gly) + 12 tRNA(His) + 25 tRNA(Ile) + 35 tRNA(Leu) + 22 tRNA(Lys) + 8 tRNA(Met) + 23 tRNA(Phe) + 22 tRNA(Pro) + 34 tRNA(Ser) + 34 tRNA(Thr) + 10 tRNA(Trp) + 31 tRNA(Val) + 29 tRNA(Asp) + 32 tRNA (Glu) + PAS_chr1-4_0558_peptide  (cytoplasm)

15430. r_PAS_chr1-4_0561_peptide_translation
   1990 H2O + 995 ATP + 995 GTP + 19 L-Tyrosyl-tRNA(Tyr) + 36 L-Alanyl-tRNA(Ala) + 20 L-Arginyl-tRNA(Arg) + 18 L-Asparaginyl-tRNA(Asn) + 6 L-Cysteinyl-tRNA(Cys) + 22 L-Glutaminyl-tRNA(Gln) + 38 Glycyl-tRNA(Gly) + 9 L-Histidyl-tRNA(His) + 34 L-Isoleucyl-tRNA(Ile) + 53 L-Leucyl-tRNA(Leu) + 36 L-Lysine-tRNA (Lys) + 10 L-Methionyl-tRNA (Met) + 21 L-Phenylalanyl-tRNA(Phe) + 27 L-Prolyl-tRNA(Pro) + 24 L-Seryl-tRNA(Ser) + 26 L-Threonyl-tRNA(Thr) + 3 L-Tryptophanyl-tRNA(Trp) + 28 L-Valyl-tRNA(Val) + 28 L-Aspartyl-tRNA(Asp) + 39 L-Glutamyl-tRNA(Glu) → 1990 H+ + 1990 Phosphate + 995 ADP + 995 GDP + 19 tRNA(Tyr) + 36 tRNA(Ala) + 20 tRNA(Arg) + 18 tRNA(Asn) + 6 tRNA(Cys) + 22 tRNA(Gln) + 38 tRNA(Gly) + 9 tRNA(His) + 34 tRNA(Ile) + 53 tRNA(Leu) + 36 tRNA(Lys) + 10 tRNA(Met) + 21 tRNA(Phe) + 27 tRNA(Pro) + 24 tRNA(Ser) + 26 tRNA(Thr) + 3 tRNA(Trp) + 28 tRNA(Val) + 28 tRNA(Asp) + 39 tRNA (Glu) + PAS_chr1-4_0561_peptide  (cytoplasm)

15431. r_PAS_chr1-4_0566_peptide_translation
   1530 H2O + 765 ATP + 765 GTP + 17 L-Tyrosyl-tRNA(Tyr) + 15 L-Alanyl-tRNA(Ala) + 8 L-Arginyl-tRNA(Arg) + 24 L-Asparaginyl-tRNA(Asn) + 7 L-Cysteinyl-tRNA(Cys) + 14 L-Glutaminyl-tRNA(Gln) + 21 Glycyl-tRNA(Gly) + 18 L-Histidyl-tRNA(His) + 29 L-Isoleucyl-tRNA(Ile) + 42 L-Leucyl-tRNA(Leu) + 22 L-Lysine-tRNA (Lys) + 10 L-Methionyl-tRNA (Met) + 22 L-Phenylalanyl-tRNA(Phe) + 18 L-Prolyl-tRNA(Pro) + 33 L-Seryl-tRNA(Ser) + 20 L-Threonyl-tRNA(Thr) + 3 L-Tryptophanyl-tRNA(Trp) + 21 L-Valyl-tRNA(Val) + 17 L-Aspartyl-tRNA(Asp) + 21 L-Glutamyl-tRNA(Glu) → 1530 H+ + 1530 Phosphate + 765 ADP + 765 GDP + 17 tRNA(Tyr) + 15 tRNA(Ala) + 8 tRNA(Arg) + 24 tRNA(Asn) + 7 tRNA(Cys) + 14 tRNA(Gln) + 21 tRNA(Gly) + 18 tRNA(His) + 29 tRNA(Ile) + 42 tRNA(Leu) + 22 tRNA(Lys) + 10 tRNA(Met) + 22 tRNA(Phe) + 18 tRNA(Pro) + 33 tRNA(Ser) + 20 tRNA(Thr) + 3 tRNA(Trp) + 21 tRNA(Val) + 17 tRNA(Asp) + 21 tRNA (Glu) + PAS_chr1-4_0566_peptide  (cytoplasm)

15432. r_PAS_chr1-4_0570_peptide_translation
   2154 H2O + 1077 ATP + 1077 GTP + 25 L-Tyrosyl-tRNA(Tyr) + 32 L-Alanyl-tRNA(Ala) + 18 L-Arginyl-tRNA(Arg) + 16 L-Asparaginyl-tRNA(Asn) + 9 L-Cysteinyl-tRNA(Cys) + 13 L-Glutaminyl-tRNA(Gln) + 54 Glycyl-tRNA(Gly) + 3 L-Histidyl-tRNA(His) + 47 L-Isoleucyl-tRNA(Ile) + 42 L-Leucyl-tRNA(Leu) + 27 L-Lysine-tRNA (Lys) + 19 L-Methionyl-tRNA (Met) + 45 L-Phenylalanyl-tRNA(Phe) + 17 L-Prolyl-tRNA(Pro) + 42 L-Seryl-tRNA(Ser) + 31 L-Threonyl-tRNA(Thr) + 9 L-Tryptophanyl-tRNA(Trp) + 44 L-Valyl-tRNA(Val) + 24 L-Aspartyl-tRNA(Asp) + 21 L-Glutamyl-tRNA(Glu) → 2154 H+ + 2154 Phosphate + 1077 ADP + 1077 GDP + 25 tRNA(Tyr) + 32 tRNA(Ala) + 18 tRNA(Arg) + 16 tRNA(Asn) + 9 tRNA(Cys) + 13 tRNA(Gln) + 54 tRNA(Gly) + 3 tRNA(His) + 47 tRNA(Ile) + 42 tRNA(Leu) + 27 tRNA(Lys) + 19 tRNA(Met) + 45 tRNA(Phe) + 17 tRNA(Pro) + 42 tRNA(Ser) + 31 tRNA(Thr) + 9 tRNA(Trp) + 44 tRNA(Val) + 24 tRNA(Asp) + 21 tRNA (Glu) + PAS_chr1-4_0570_peptide  (cytoplasm)

15433. r_PAS_chr1-4_0575_peptide_translation
   366 H2O + 183 ATP + 183 GTP + 2 L-Tyrosyl-tRNA(Tyr) + 8 L-Alanyl-tRNA(Ala) + 4 L-Arginyl-tRNA(Arg) + 2 L-Asparaginyl-tRNA(Asn) + 3 L-Glutaminyl-tRNA(Gln) + 4 Glycyl-tRNA(Gly) + L-Histidyl-tRNA(His) + 6 L-Isoleucyl-tRNA(Ile) + 9 L-Leucyl-tRNA(Leu) + 9 L-Lysine-tRNA (Lys) + 2 L-Methionyl-tRNA (Met) + 6 L-Phenylalanyl-tRNA(Phe) + 7 L-Prolyl-tRNA(Pro) + 8 L-Seryl-tRNA(Ser) + 7 L-Threonyl-tRNA(Thr) + 6 L-Valyl-tRNA(Val) + L-Aspartyl-tRNA(Asp) + 6 L-Glutamyl-tRNA(Glu) → 366 H+ + 366 Phosphate + 183 ADP + 183 GDP + 2 tRNA(Tyr) + 8 tRNA(Ala) + 4 tRNA(Arg) + 2 tRNA(Asn) + 3 tRNA(Gln) + 4 tRNA(Gly) + tRNA(His) + 6 tRNA(Ile) + 9 tRNA(Leu) + 9 tRNA(Lys) + 2 tRNA(Met) + 6 tRNA(Phe) + 7 tRNA(Pro) + 8 tRNA(Ser) + 7 tRNA(Thr) + 6 tRNA(Val) + tRNA(Asp) + 6 tRNA (Glu) + PAS_chr1-4_0575_peptide  (cytoplasm)

15434. r_PAS_chr1-4_0579_peptide_translation
   1762 H2O + 881 ATP + 881 GTP + 19 L-Tyrosyl-tRNA(Tyr) + 20 L-Alanyl-tRNA(Ala) + 25 L-Arginyl-tRNA(Arg) + 18 L-Asparaginyl-tRNA(Asn) + 5 L-Cysteinyl-tRNA(Cys) + 11 L-Glutaminyl-tRNA(Gln) + 38 Glycyl-tRNA(Gly) + 10 L-Histidyl-tRNA(His) + 24 L-Isoleucyl-tRNA(Ile) + 46 L-Leucyl-tRNA(Leu) + 20 L-Lysine-tRNA (Lys) + 8 L-Methionyl-tRNA (Met) + 18 L-Phenylalanyl-tRNA(Phe) + 20 L-Prolyl-tRNA(Pro) + 30 L-Seryl-tRNA(Ser) + 33 L-Threonyl-tRNA(Thr) + 6 L-Tryptophanyl-tRNA(Trp) + 29 L-Valyl-tRNA(Val) + 33 L-Aspartyl-tRNA(Asp) + 27 L-Glutamyl-tRNA(Glu) → 1762 H+ + 1762 Phosphate + 881 ADP + 881 GDP + 19 tRNA(Tyr) + 20 tRNA(Ala) + 25 tRNA(Arg) + 18 tRNA(Asn) + 5 tRNA(Cys) + 11 tRNA(Gln) + 38 tRNA(Gly) + 10 tRNA(His) + 24 tRNA(Ile) + 46 tRNA(Leu) + 20 tRNA(Lys) + 8 tRNA(Met) + 18 tRNA(Phe) + 20 tRNA(Pro) + 30 tRNA(Ser) + 33 tRNA(Thr) + 6 tRNA(Trp) + 29 tRNA(Val) + 33 tRNA(Asp) + 27 tRNA (Glu) + PAS_chr1-4_0579_peptide  (cytoplasm)

15435. r_PAS_chr1-4_0593_peptide_translation
   1466 H2O + 733 ATP + 733 GTP + 12 L-Tyrosyl-tRNA(Tyr) + 37 L-Alanyl-tRNA(Ala) + 13 L-Arginyl-tRNA(Arg) + 13 L-Asparaginyl-tRNA(Asn) + 5 L-Cysteinyl-tRNA(Cys) + 9 L-Glutaminyl-tRNA(Gln) + 25 Glycyl-tRNA(Gly) + 4 L-Histidyl-tRNA(His) + 23 L-Isoleucyl-tRNA(Ile) + 31 L-Leucyl-tRNA(Leu) + 22 L-Lysine-tRNA (Lys) + 9 L-Methionyl-tRNA (Met) + 17 L-Phenylalanyl-tRNA(Phe) + 24 L-Prolyl-tRNA(Pro) + 29 L-Seryl-tRNA(Ser) + 19 L-Threonyl-tRNA(Thr) + L-Tryptophanyl-tRNA(Trp) + 27 L-Valyl-tRNA(Val) + 16 L-Aspartyl-tRNA(Asp) + 30 L-Glutamyl-tRNA(Glu) → 1466 H+ + 1466 Phosphate + 733 ADP + 733 GDP + 12 tRNA(Tyr) + 37 tRNA(Ala) + 13 tRNA(Arg) + 13 tRNA(Asn) + 5 tRNA(Cys) + 9 tRNA(Gln) + 25 tRNA(Gly) + 4 tRNA(His) + 23 tRNA(Ile) + 31 tRNA(Leu) + 22 tRNA(Lys) + 9 tRNA(Met) + 17 tRNA(Phe) + 24 tRNA(Pro) + 29 tRNA(Ser) + 19 tRNA(Thr) + tRNA(Trp) + 27 tRNA(Val) + 16 tRNA(Asp) + 30 tRNA (Glu) + PAS_chr1-4_0593_peptide  (cytoplasm)

15436. r_PAS_chr1-4_0598_peptide_translation
   2886 H2O + 1443 ATP + 1443 GTP + 24 L-Tyrosyl-tRNA(Tyr) + 43 L-Alanyl-tRNA(Ala) + 32 L-Arginyl-tRNA(Arg) + 38 L-Asparaginyl-tRNA(Asn) + 4 L-Cysteinyl-tRNA(Cys) + 18 L-Glutaminyl-tRNA(Gln) + 41 Glycyl-tRNA(Gly) + 14 L-Histidyl-tRNA(His) + 55 L-Isoleucyl-tRNA(Ile) + 55 L-Leucyl-tRNA(Leu) + 72 L-Lysine-tRNA (Lys) + 15 L-Methionyl-tRNA (Met) + 36 L-Phenylalanyl-tRNA(Phe) + 25 L-Prolyl-tRNA(Pro) + 35 L-Seryl-tRNA(Ser) + 40 L-Threonyl-tRNA(Thr) + 12 L-Tryptophanyl-tRNA(Trp) + 53 L-Valyl-tRNA(Val) + 60 L-Aspartyl-tRNA(Asp) + 49 L-Glutamyl-tRNA(Glu) → 2886 H+ + 2886 Phosphate + 1443 ADP + 1443 GDP + 24 tRNA(Tyr) + 43 tRNA(Ala) + 32 tRNA(Arg) + 38 tRNA(Asn) + 4 tRNA(Cys) + 18 tRNA(Gln) + 41 tRNA(Gly) + 14 tRNA(His) + 55 tRNA(Ile) + 55 tRNA(Leu) + 72 tRNA(Lys) + 15 tRNA(Met) + 36 tRNA(Phe) + 25 tRNA(Pro) + 35 tRNA(Ser) + 40 tRNA(Thr) + 12 tRNA(Trp) + 53 tRNA(Val) + 60 tRNA(Asp) + 49 tRNA (Glu) + PAS_chr1-4_0598_peptide  (cytoplasm)

15437. r_PAS_chr1-4_0601_peptide_translation
   2250 H2O + 1125 ATP + 1125 GTP + 25 L-Tyrosyl-tRNA(Tyr) + 48 L-Alanyl-tRNA(Ala) + 18 L-Arginyl-tRNA(Arg) + 26 L-Asparaginyl-tRNA(Asn) + 3 L-Cysteinyl-tRNA(Cys) + 11 L-Glutaminyl-tRNA(Gln) + 41 Glycyl-tRNA(Gly) + 5 L-Histidyl-tRNA(His) + 55 L-Isoleucyl-tRNA(Ile) + 47 L-Leucyl-tRNA(Leu) + 20 L-Lysine-tRNA (Lys) + 13 L-Methionyl-tRNA (Met) + 39 L-Phenylalanyl-tRNA(Phe) + 24 L-Prolyl-tRNA(Pro) + 39 L-Seryl-tRNA(Ser) + 39 L-Threonyl-tRNA(Thr) + 24 L-Tryptophanyl-tRNA(Trp) + 41 L-Valyl-tRNA(Val) + 19 L-Aspartyl-tRNA(Asp) + 25 L-Glutamyl-tRNA(Glu) → 2250 H+ + 2250 Phosphate + 1125 ADP + 1125 GDP + 25 tRNA(Tyr) + 48 tRNA(Ala) + 18 tRNA(Arg) + 26 tRNA(Asn) + 3 tRNA(Cys) + 11 tRNA(Gln) + 41 tRNA(Gly) + 5 tRNA(His) + 55 tRNA(Ile) + 47 tRNA(Leu) + 20 tRNA(Lys) + 13 tRNA(Met) + 39 tRNA(Phe) + 24 tRNA(Pro) + 39 tRNA(Ser) + 39 tRNA(Thr) + 24 tRNA(Trp) + 41 tRNA(Val) + 19 tRNA(Asp) + 25 tRNA (Glu) + PAS_chr1-4_0601_peptide  (cytoplasm)

15438. r_PAS_chr1-4_0604_peptide_translation
   1402 H2O + 701 ATP + 701 GTP + 11 L-Tyrosyl-tRNA(Tyr) + 36 L-Alanyl-tRNA(Ala) + 11 L-Arginyl-tRNA(Arg) + 15 L-Asparaginyl-tRNA(Asn) + L-Cysteinyl-tRNA(Cys) + 14 L-Glutaminyl-tRNA(Gln) + 28 Glycyl-tRNA(Gly) + 8 L-Histidyl-tRNA(His) + 17 L-Isoleucyl-tRNA(Ile) + 30 L-Leucyl-tRNA(Leu) + 25 L-Lysine-tRNA (Lys) + 4 L-Methionyl-tRNA (Met) + 17 L-Phenylalanyl-tRNA(Phe) + 16 L-Prolyl-tRNA(Pro) + 16 L-Seryl-tRNA(Ser) + 24 L-Threonyl-tRNA(Thr) + 5 L-Tryptophanyl-tRNA(Trp) + 36 L-Valyl-tRNA(Val) + 22 L-Aspartyl-tRNA(Asp) + 14 L-Glutamyl-tRNA(Glu) → 1402 H+ + 1402 Phosphate + 701 ADP + 701 GDP + 11 tRNA(Tyr) + 36 tRNA(Ala) + 11 tRNA(Arg) + 15 tRNA(Asn) + tRNA(Cys) + 14 tRNA(Gln) + 28 tRNA(Gly) + 8 tRNA(His) + 17 tRNA(Ile) + 30 tRNA(Leu) + 25 tRNA(Lys) + 4 tRNA(Met) + 17 tRNA(Phe) + 16 tRNA(Pro) + 16 tRNA(Ser) + 24 tRNA(Thr) + 5 tRNA(Trp) + 36 tRNA(Val) + 22 tRNA(Asp) + 14 tRNA (Glu) + PAS_chr1-4_0604_peptide  (cytoplasm)